One subsystem of AGORA2 Staphylococcus aureus M0340, a genome-scale metabolic model of Staphylococcus aureus M0340, version 2.01: 10 reactions and 10 genes.

1. glutamate-1-semialdehyde aminotransferase, EC 5.4.3.8
   L-Glutamate 1-semialdehyde <-> 5-Amino-4-oxopentanoate  (cytosol)
   Genes: SYQ_RS17200 or SYQ_RS15940
   MetaNetX MNXR2422

2. Porphobilinogen Synthase, EC 4.2.1.24
   2 5-Amino-4-oxopentanoate -> 2 H2O + H+ + Porphobilinogen  (cytosol)
   Genes: SYQ_RS15945
   Rhea 24067; KEGG R00036; MetaNetX MNXR103095

3. Hydroxymethylbilane Synthase, EC 2.5.1.61, 4.3.1.8
   H2O + 4 Porphobilinogen -> Hydroxymethylbilane + 4 Ammonium  (cytosol)
   Genes: SYQ_RS15955
   Rhea 13188; KEGG R00084; MetaNetX MNXR100658

4. Uroporphyrinogen-Iii Synthase, EC 4.2.1.75
   Hydroxymethylbilane -> H2O + Uroporphyrinogen III  (cytosol)
   Genes: SYQ_RS15950
   KEGG R03165; MetaNetX MNXR105139

5. Uroporphyrinogen Decarboxylase (Uroporphyrinogen Iii), EC 4.1.1.37
   4 H+ + Uroporphyrinogen III -> 4 CO2 + Coproporphyrinogen III  (cytosol)
   Genes: SYQ_RS16895
   KEGG R03197; MetaNetX MNXR105140

6. Coproporphyrinogen Oxidase (O2 Required), EC 1.3.3.3
   Coproporphyrinogen III + 2 H+ + O2 -> 2 CO2 + 2 H2O + Protoporphyrinogen IX  (cytosol)
   Genes: SYQ_RS15550
   Rhea 18260; KEGG R03220; MetaNetX MNXR96880

7. protoporphyrin hydrolase, EC 1.3.3.4
   3 O2 + 2 Protoporphyrinogen IX -> 6 H2O + 2 Protoporphyrin  (cytosol)
   Genes: SYQ_RS16885
   MetaNetX MNXR69777

8. Ferrochelatase, Cytosol
   Fe2+ + Protoporphyrin -> 2 H+ + Protoheme  (cytosol)
   Genes: SYQ_RS16890
   MetaNetX MNXR70157

9. Heme O synthase, EC 2.5.1.-
   Farnesyl diphosphate + H2O + Protoheme -> Heme O + Diphosphate  (cytosol)
   Genes: SYQ_RS12430
   MetaNetX MNXR83103

10. uroporphyrinogen decarboxylase (uroporphyrinogen I), EC 4.1.1.37
   UroporphyrinogenI + 4 H+ -> 4 CO2 + Coproporphyrinogen I  (cytosol)
   Genes: SYQ_RS16895
   MetaNetX MNXR5289

Genes: SYQ_RS15550, SYQ_RS16890, SYQ_RS17200, SYQ_RS15940, SYQ_RS12430, SYQ_RS15955, SYQ_RS15945, SYQ_RS16885, SYQ_RS15950, SYQ_RS16895

Subsystem: Heme synthesis